D-Glutamine and D-glutamate metabolism in an organism or community that the file does not name
Subsystem of allOutput (diCenzo-GC/S_meliloti_pSymA_swapping), a genome-scale metabolic model of an organism or community that the file does not name. It holds 3 reactions and 3 genes.
The model file names no subsystems; reactions are grouped by the subsystem or pathway that their identifiers have in BiGG, VMH, KEGG or MetaCyc, so a group may be only a fragment of its pathway.

1. L-Glutamate racemase (rxn00193_c0), EC 5.1.1.3
   L-Glutamate <-> D-Glutamate  (cytosol)
   Genes: Annotated_BL225C.CDS.8675

2. UDP-N-acetylmuramoyl-L-alanine:D-glutamate ligase(ADP-forming) (rxn02008_c0), EC 6.3.2.9
   ATP + D-Glutamate + UDP-N-acetylmuramoyl-L-alanine -> H+ + Phosphate + ADP + UDP-N-acetylmuramoyl-L-alanyl-D-glutamate  (cytosol)
   Genes: Annotated_BL225C.CDS.9132

3. UDP-N-acetylmuramate:L-alanine ligase (ADP-forming) (rxn02286_c0), EC 6.3.2.8
   ATP + L-Alanine + UDP-MurNAc -> H+ + Phosphate + ADP + UDP-N-acetylmuramoyl-L-alanine  (cytosol)
   Genes: Annotated_BL225C.CDS.9129

Genes: Annotated_BL225C.CDS.8675, Annotated_BL225C.CDS.9132, Annotated_BL225C.CDS.9129